KBase model GCF_000252855.1: Nitrogen metabolism
Organism: Riemerella anatipestifer ATCC 11845 = DSM 15868
3 reactions and 3 genes.
The model file names no subsystems; reactions are grouped by the subsystem or pathway that their identifiers have in BiGG, VMH, KEGG or MetaCyc, so a group may be only a fragment of its pathway.

- H+ + H2CO3 ⇌ H2O + CO2 in the cytosol. carbonate hydro-lyase (carbon-dioxide-forming) (EC 4.2.1.1), encoded by RA0C_RS05260 and RA0C_RS05270.
- 2 H2O + NH3 + 6 Cytochrome c3+ ⇌ 8 H+ + Nitrite + 6 Cytochrome c2+ in the cytosol. ammonia:ferricytochrome-c oxidoreductase (EC 1.7.2.2), encoded by RA0C_RS05685.
- 2 H+ + Nitrite + Cytochrome c2+ → H2O + Cytochrome c3+ + NO in the cytosol. nitric-oxide:ferricytochrome-c oxidoreductase (EC 1.7.2.1), no gene assigned.

Genes: RA0C_RS05260, RA0C_RS05270, RA0C_RS05685